Organism: Homo sapiens

Pathways:
De Novo Triacylglycerol Biosynthesis TG(14:0/22:5(4Z,7Z,10Z,13Z,16Z)/20:5(5Z,8Z,11Z,14Z,17Z)) (SMP16758); De Novo Triacylglycerol Biosynthesis TG(14:0/22:5(4Z,7Z,10Z,13Z,16Z)/22:0) (SMP16739); De Novo Triacylglycerol Biosynthesis TG(14:0/22:5(4Z,7Z,10Z,13Z,16Z)/22:1(13Z)) (SMP16747); De Novo Triacylglycerol Biosynthesis TG(14:0/22:5(4Z,7Z,10Z,13Z,16Z)/22:2(13Z,16Z)) (SMP16752); De Novo Triacylglycerol Biosynthesis TG(14:0/22:5(4Z,7Z,10Z,13Z,16Z)/22:4(7Z,10Z,13Z,16Z)) (SMP16753); De Novo Triacylglycerol Biosynthesis TG(14:0/22:5(4Z,7Z,10Z,13Z,16Z)/22:5(4Z,7Z,10Z,13Z,16Z)) (SMP16754); De Novo Triacylglycerol Biosynthesis TG(14:0/22:5(4Z,7Z,10Z,13Z,16Z)/22:5(7Z,10Z,13Z,16Z,19Z)) (SMP16759); De Novo Triacylglycerol Biosynthesis TG(14:0/22:5(4Z,7Z,10Z,13Z,16Z)/22:6(4Z,7Z,10Z,13Z,16Z,19Z)) (SMP16760); De Novo Triacylglycerol Biosynthesis TG(14:0/22:5(4Z,7Z,10Z,13Z,16Z)/24:0) (SMP16740); De Novo Triacylglycerol Biosynthesis TG(14:0/22:5(4Z,7Z,10Z,13Z,16Z)/24:1(15Z)) (SMP16748); De Novo Triacylglycerol Biosynthesis TG(14:0/22:5(7Z,10Z,13Z,16Z,19Z)/14:0) (SMP16869); De Novo Triacylglycerol Biosynthesis TG(14:0/22:5(7Z,10Z,13Z,16Z,19Z)/14:1(9Z)) (SMP16876); De Novo Triacylglycerol Biosynthesis TG(14:0/22:5(7Z,10Z,13Z,16Z,19Z)/15:0) (SMP16870); De Novo Triacylglycerol Biosynthesis TG(14:0/22:5(7Z,10Z,13Z,16Z,19Z)/16:0) (SMP16871); De Novo Triacylglycerol Biosynthesis TG(14:0/22:5(7Z,10Z,13Z,16Z,19Z)/16:1(9Z)) (SMP16877); De Novo Triacylglycerol Biosynthesis TG(14:0/22:5(7Z,10Z,13Z,16Z,19Z)/18:0) (SMP16872); De Novo Triacylglycerol Biosynthesis TG(14:0/22:5(7Z,10Z,13Z,16Z,19Z)/18:1(11Z)) (SMP16878); De Novo Triacylglycerol Biosynthesis TG(14:0/22:5(7Z,10Z,13Z,16Z,19Z)/18:1(9Z)) (SMP16879); De Novo Triacylglycerol Biosynthesis TG(14:0/22:5(7Z,10Z,13Z,16Z,19Z)/18:2(9Z,12Z)) (SMP16884); De Novo Triacylglycerol Biosynthesis TG(14:0/22:5(7Z,10Z,13Z,16Z,19Z)/18:3(6Z,9Z,12Z)) (SMP16885); De Novo Triacylglycerol Biosynthesis TG(14:0/22:5(7Z,10Z,13Z,16Z,19Z)/18:3(9Z,12Z,15Z)) (SMP16890); De Novo Triacylglycerol Biosynthesis TG(14:0/22:5(7Z,10Z,13Z,16Z,19Z)/18:4(6Z,9Z,12Z,15Z)) (SMP16891); De Novo Triacylglycerol Biosynthesis TG(14:0/22:5(7Z,10Z,13Z,16Z,19Z)/20:0) (SMP16873); De Novo Triacylglycerol Biosynthesis TG(14:0/22:5(7Z,10Z,13Z,16Z,19Z)/20:1(11Z)) (SMP16880); De Novo Triacylglycerol Biosynthesis TG(14:0/22:5(7Z,10Z,13Z,16Z,19Z)/20:2(11Z,14Z)) (SMP32515); De Novo Triacylglycerol Biosynthesis TG(14:0/22:5(7Z,10Z,13Z,16Z,19Z)/20:3(5Z,8Z,11Z)) (SMP16881); De Novo Triacylglycerol Biosynthesis TG(14:0/22:5(7Z,10Z,13Z,16Z,19Z)/20:3(8Z,11Z,14Z)) (SMP32516); De Novo Triacylglycerol Biosynthesis TG(14:0/22:5(7Z,10Z,13Z,16Z,19Z)/20:4(5Z,8Z,11Z,14Z)) (SMP16886); De Novo Triacylglycerol Biosynthesis TG(14:0/22:5(7Z,10Z,13Z,16Z,19Z)/20:4(8Z,11Z,14Z,17Z)) (SMP16892); De Novo Triacylglycerol Biosynthesis TG(14:0/22:5(7Z,10Z,13Z,16Z,19Z)/20:5(5Z,8Z,11Z,14Z,17Z)) (SMP16893); De Novo Triacylglycerol Biosynthesis TG(14:0/22:5(7Z,10Z,13Z,16Z,19Z)/22:0) (SMP16874); De Novo Triacylglycerol Biosynthesis TG(14:0/22:5(7Z,10Z,13Z,16Z,19Z)/22:1(13Z)) (SMP16882); De Novo Triacylglycerol Biosynthesis TG(14:0/22:5(7Z,10Z,13Z,16Z,19Z)/22:2(13Z,16Z)) (SMP16887); De Novo Triacylglycerol Biosynthesis TG(14:0/22:5(7Z,10Z,13Z,16Z,19Z)/22:4(7Z,10Z,13Z,16Z)) (SMP16888); De Novo Triacylglycerol Biosynthesis TG(14:0/22:5(7Z,10Z,13Z,16Z,19Z)/22:5(4Z,7Z,10Z,13Z,16Z)) (SMP16889); De Novo Triacylglycerol Biosynthesis TG(14:0/22:5(7Z,10Z,13Z,16Z,19Z)/22:5(7Z,10Z,13Z,16Z,19Z)) (SMP16894); De Novo Triacylglycerol Biosynthesis TG(14:0/22:5(7Z,10Z,13Z,16Z,19Z)/22:6(4Z,7Z,10Z,13Z,16Z,19Z)) (SMP16895); De Novo Triacylglycerol Biosynthesis TG(14:0/22:5(7Z,10Z,13Z,16Z,19Z)/24:0) (SMP16875); De Novo Triacylglycerol Biosynthesis TG(14:0/22:5(7Z,10Z,13Z,16Z,19Z)/24:1(15Z)) (SMP16883); De Novo Triacylglycerol Biosynthesis TG(14:0/22:6(4Z,7Z,10Z,13Z,16Z,19Z)/14:0) (SMP16896); De Novo Triacylglycerol Biosynthesis TG(14:0/22:6(4Z,7Z,10Z,13Z,16Z,19Z)/14:1(9Z)) (SMP16903); De Novo Triacylglycerol Biosynthesis TG(14:0/22:6(4Z,7Z,10Z,13Z,16Z,19Z)/15:0) (SMP16897); De Novo Triacylglycerol Biosynthesis TG(14:0/22:6(4Z,7Z,10Z,13Z,16Z,19Z)/16:0) (SMP16898); De Novo Triacylglycerol Biosynthesis TG(14:0/22:6(4Z,7Z,10Z,13Z,16Z,19Z)/16:1(9Z)) (SMP16904); De Novo Triacylglycerol Biosynthesis TG(14:0/22:6(4Z,7Z,10Z,13Z,16Z,19Z)/18:0) (SMP16899); De Novo Triacylglycerol Biosynthesis TG(14:0/22:6(4Z,7Z,10Z,13Z,16Z,19Z)/18:1(11Z)) (SMP16905); De Novo Triacylglycerol Biosynthesis TG(14:0/22:6(4Z,7Z,10Z,13Z,16Z,19Z)/18:1(9Z)) (SMP16906); De Novo Triacylglycerol Biosynthesis TG(14:0/22:6(4Z,7Z,10Z,13Z,16Z,19Z)/18:2(9Z,12Z)) (SMP16911); De Novo Triacylglycerol Biosynthesis TG(14:0/22:6(4Z,7Z,10Z,13Z,16Z,19Z)/18:3(6Z,9Z,12Z)) (SMP16912); De Novo Triacylglycerol Biosynthesis TG(14:0/22:6(4Z,7Z,10Z,13Z,16Z,19Z)/18:3(9Z,12Z,15Z)) (SMP16917); De Novo Triacylglycerol Biosynthesis TG(14:0/22:6(4Z,7Z,10Z,13Z,16Z,19Z)/18:4(6Z,9Z,12Z,15Z)) (SMP16918); De Novo Triacylglycerol Biosynthesis TG(14:0/22:6(4Z,7Z,10Z,13Z,16Z,19Z)/20:0) (SMP16900); De Novo Triacylglycerol Biosynthesis TG(14:0/22:6(4Z,7Z,10Z,13Z,16Z,19Z)/20:1(11Z)) (SMP16907); De Novo Triacylglycerol Biosynthesis TG(14:0/22:6(4Z,7Z,10Z,13Z,16Z,19Z)/20:2(11Z,14Z)) (SMP32517); De Novo Triacylglycerol Biosynthesis TG(14:0/22:6(4Z,7Z,10Z,13Z,16Z,19Z)/20:3(5Z,8Z,11Z)) (SMP16908); De Novo Triacylglycerol Biosynthesis TG(14:0/22:6(4Z,7Z,10Z,13Z,16Z,19Z)/20:3(8Z,11Z,14Z)) (SMP32518); De Novo Triacylglycerol Biosynthesis TG(14:0/22:6(4Z,7Z,10Z,13Z,16Z,19Z)/20:4(5Z,8Z,11Z,14Z)) (SMP16913); De Novo Triacylglycerol Biosynthesis TG(14:0/22:6(4Z,7Z,10Z,13Z,16Z,19Z)/20:4(8Z,11Z,14Z,17Z)) (SMP16919); De Novo Triacylglycerol Biosynthesis TG(14:0/22:6(4Z,7Z,10Z,13Z,16Z,19Z)/20:5(5Z,8Z,11Z,14Z,17Z)) (SMP16920); De Novo Triacylglycerol Biosynthesis TG(14:0/22:6(4Z,7Z,10Z,13Z,16Z,19Z)/22:0) (SMP16901); De Novo Triacylglycerol Biosynthesis TG(14:0/22:6(4Z,7Z,10Z,13Z,16Z,19Z)/22:1(13Z)) (SMP16909); De Novo Triacylglycerol Biosynthesis TG(14:0/22:6(4Z,7Z,10Z,13Z,16Z,19Z)/22:2(13Z,16Z)) (SMP16914); De Novo Triacylglycerol Biosynthesis TG(14:0/22:6(4Z,7Z,10Z,13Z,16Z,19Z)/22:4(7Z,10Z,13Z,16Z)) (SMP16915); De Novo Triacylglycerol Biosynthesis TG(14:0/22:6(4Z,7Z,10Z,13Z,16Z,19Z)/22:5(4Z,7Z,10Z,13Z,16Z)) (SMP16916); De Novo Triacylglycerol Biosynthesis TG(14:0/22:6(4Z,7Z,10Z,13Z,16Z,19Z)/22:5(7Z,10Z,13Z,16Z,19Z)) (SMP16921); De Novo Triacylglycerol Biosynthesis TG(14:0/22:6(4Z,7Z,10Z,13Z,16Z,19Z)/22:6(4Z,7Z,10Z,13Z,16Z,19Z)) (SMP16922); De Novo Triacylglycerol Biosynthesis TG(14:0/22:6(4Z,7Z,10Z,13Z,16Z,19Z)/24:0) (SMP16902); De Novo Triacylglycerol Biosynthesis TG(14:0/22:6(4Z,7Z,10Z,13Z,16Z,19Z)/24:1(15Z)) (SMP16910); De Novo Triacylglycerol Biosynthesis TG(14:0/24:0/14:0) (SMP16356); De Novo Triacylglycerol Biosynthesis TG(14:0/24:0/14:1(9Z)) (SMP16363); De Novo Triacylglycerol Biosynthesis TG(14:0/24:0/15:0) (SMP16357); De Novo Triacylglycerol Biosynthesis TG(14:0/24:0/16:0) (SMP16358); De Novo Triacylglycerol Biosynthesis TG(14:0/24:0/16:1(9Z)) (SMP16364); De Novo Triacylglycerol Biosynthesis TG(14:0/24:0/18:0) (SMP16359); De Novo Triacylglycerol Biosynthesis TG(14:0/24:0/18:1(11Z)) (SMP16365); De Novo Triacylglycerol Biosynthesis TG(14:0/24:0/18:1(9Z)) (SMP16366); De Novo Triacylglycerol Biosynthesis TG(14:0/24:0/18:2(9Z,12Z)) (SMP16371); De Novo Triacylglycerol Biosynthesis TG(14:0/24:0/18:3(6Z,9Z,12Z)) (SMP16372); De Novo Triacylglycerol Biosynthesis TG(14:0/24:0/18:3(9Z,12Z,15Z)) (SMP16377); De Novo Triacylglycerol Biosynthesis TG(14:0/24:0/18:4(6Z,9Z,12Z,15Z)) (SMP16378); De Novo Triacylglycerol Biosynthesis TG(14:0/24:0/20:0) (SMP16360); De Novo Triacylglycerol Biosynthesis TG(14:0/24:0/20:1(11Z)) (SMP16367); De Novo Triacylglycerol Biosynthesis TG(14:0/24:0/20:2(11Z,14Z)) (SMP32519); De Novo Triacylglycerol Biosynthesis TG(14:0/24:0/20:3(5Z,8Z,11Z)) (SMP16368); De Novo Triacylglycerol Biosynthesis TG(14:0/24:0/20:3(8Z,11Z,14Z)) (SMP32520); De Novo Triacylglycerol Biosynthesis TG(14:0/24:0/20:4(5Z,8Z,11Z,14Z)) (SMP16373); De Novo Triacylglycerol Biosynthesis TG(14:0/24:0/20:4(8Z,11Z,14Z,17Z)) (SMP16379); De Novo Triacylglycerol Biosynthesis TG(14:0/24:0/20:5(5Z,8Z,11Z,14Z,17Z)) (SMP16380); De Novo Triacylglycerol Biosynthesis TG(14:0/24:0/22:0) (SMP16361); De Novo Triacylglycerol Biosynthesis TG(14:0/24:0/22:1(13Z)) (SMP16369); De Novo Triacylglycerol Biosynthesis TG(14:0/24:0/22:2(13Z,16Z)) (SMP16374); De Novo Triacylglycerol Biosynthesis TG(14:0/24:0/22:4(7Z,10Z,13Z,16Z)) (SMP16375); De Novo Triacylglycerol Biosynthesis TG(14:0/24:0/22:5(4Z,7Z,10Z,13Z,16Z)) (SMP16376); De Novo Triacylglycerol Biosynthesis TG(14:0/24:0/22:5(7Z,10Z,13Z,16Z,19Z)) (SMP16381); De Novo Triacylglycerol Biosynthesis TG(14:0/24:0/22:6(4Z,7Z,10Z,13Z,16Z,19Z)) (SMP16382); De Novo Triacylglycerol Biosynthesis TG(14:0/24:0/24:0) (SMP16362); De Novo Triacylglycerol Biosynthesis TG(14:0/24:0/24:1(15Z)) (SMP16370); De Novo Triacylglycerol Biosynthesis TG(14:0/24:1(15Z)/14:0) (SMP16572); De Novo Triacylglycerol Biosynthesis TG(14:0/24:1(15Z)/14:1(9Z)) (SMP16579); De Novo Triacylglycerol Biosynthesis TG(14:0/24:1(15Z)/15:0) (SMP16573); De Novo Triacylglycerol Biosynthesis TG(14:0/24:1(15Z)/16:0) (SMP16574); De Novo Triacylglycerol Biosynthesis TG(14:0/24:1(15Z)/16:1(9Z)) (SMP16580); De Novo Triacylglycerol Biosynthesis TG(14:0/24:1(15Z)/18:0) (SMP16575); De Novo Triacylglycerol Biosynthesis TG(14:0/24:1(15Z)/18:1(11Z)) (SMP16581); De Novo Triacylglycerol Biosynthesis TG(14:0/24:1(15Z)/18:1(9Z)) (SMP16582); De Novo Triacylglycerol Biosynthesis TG(14:0/24:1(15Z)/18:2(9Z,12Z)) (SMP16587); De Novo Triacylglycerol Biosynthesis TG(14:0/24:1(15Z)/18:3(6Z,9Z,12Z)) (SMP16588); De Novo Triacylglycerol Biosynthesis TG(14:0/24:1(15Z)/18:3(9Z,12Z,15Z)) (SMP16593); De Novo Triacylglycerol Biosynthesis TG(14:0/24:1(15Z)/18:4(6Z,9Z,12Z,15Z)) (SMP16594); De Novo Triacylglycerol Biosynthesis TG(14:0/24:1(15Z)/20:0) (SMP16576); De Novo Triacylglycerol Biosynthesis TG(14:0/24:1(15Z)/20:1(11Z)) (SMP16583); De Novo Triacylglycerol Biosynthesis TG(14:0/24:1(15Z)/20:2(11Z,14Z)) (SMP32521); De Novo Triacylglycerol Biosynthesis TG(14:0/24:1(15Z)/20:3(5Z,8Z,11Z)) (SMP16584); De Novo Triacylglycerol Biosynthesis TG(14:0/24:1(15Z)/20:3(8Z,11Z,14Z)) (SMP32522); De Novo Triacylglycerol Biosynthesis TG(14:0/24:1(15Z)/20:4(5Z,8Z,11Z,14Z)) (SMP16589); De Novo Triacylglycerol Biosynthesis TG(14:0/24:1(15Z)/20:4(8Z,11Z,14Z,17Z)) (SMP16595); De Novo Triacylglycerol Biosynthesis TG(14:0/24:1(15Z)/20:5(5Z,8Z,11Z,14Z,17Z)) (SMP16596); De Novo Triacylglycerol Biosynthesis TG(14:0/24:1(15Z)/22:0) (SMP16577); De Novo Triacylglycerol Biosynthesis TG(14:0/24:1(15Z)/22:1(13Z)) (SMP16585); De Novo Triacylglycerol Biosynthesis TG(14:0/24:1(15Z)/22:2(13Z,16Z)) (SMP16590); De Novo Triacylglycerol Biosynthesis TG(14:0/24:1(15Z)/22:4(7Z,10Z,13Z,16Z)) (SMP16591); De Novo Triacylglycerol Biosynthesis TG(14:0/24:1(15Z)/22:5(4Z,7Z,10Z,13Z,16Z)) (SMP16592); De Novo Triacylglycerol Biosynthesis TG(14:0/24:1(15Z)/22:5(7Z,10Z,13Z,16Z,19Z)) (SMP16597); De Novo Triacylglycerol Biosynthesis TG(14:0/24:1(15Z)/22:6(4Z,7Z,10Z,13Z,16Z,19Z)) (SMP16598); De Novo Triacylglycerol Biosynthesis TG(14:0/24:1(15Z)/24:0) (SMP16578); De Novo Triacylglycerol Biosynthesis TG(14:0/24:1(15Z)/24:1(15Z)) (SMP16586); De Novo Triacylglycerol Biosynthesis TG(14:1(9Z)/14:0/14:1(9Z)) (SMP20639); De Novo Triacylglycerol Biosynthesis TG(14:1(9Z)/14:0/16:1(9Z)) (SMP20640); De Novo Triacylglycerol Biosynthesis TG(14:1(9Z)/14:0/18:1(11Z)) (SMP20641); De Novo Triacylglycerol Biosynthesis TG(14:1(9Z)/14:0/18:1(9Z)) (SMP20642); De Novo Triacylglycerol Biosynthesis TG(14:1(9Z)/14:0/18:2(9Z,12Z)) (SMP20647); De Novo Triacylglycerol Biosynthesis TG(14:1(9Z)/14:0/18:3(6Z,9Z,12Z)) (SMP20648); De Novo Triacylglycerol Biosynthesis TG(14:1(9Z)/14:0/18:3(9Z,12Z,15Z)) (SMP20653); De Novo Triacylglycerol Biosynthesis TG(14:1(9Z)/14:0/18:4(6Z,9Z,12Z,15Z)) (SMP20654); De Novo Triacylglycerol Biosynthesis TG(14:1(9Z)/14:0/20:1(11Z)) (SMP20643); De Novo Triacylglycerol Biosynthesis TG(14:1(9Z)/14:0/20:2(11Z,14Z)) (SMP32523); De Novo Triacylglycerol Biosynthesis TG(14:1(9Z)/14:0/20:3(5Z,8Z,11Z)) (SMP20644); De Novo Triacylglycerol Biosynthesis TG(14:1(9Z)/14:0/20:3(8Z,11Z,14Z)) (SMP32524); De Novo Triacylglycerol Biosynthesis TG(14:1(9Z)/14:0/20:4(5Z,8Z,11Z,14Z)) (SMP20649); De Novo Triacylglycerol Biosynthesis TG(14:1(9Z)/14:0/20:4(8Z,11Z,14Z,17Z)) (SMP20655); De Novo Triacylglycerol Biosynthesis TG(14:1(9Z)/14:0/20:5(5Z,8Z,11Z,14Z,17Z)) (SMP20656); De Novo Triacylglycerol Biosynthesis TG(14:1(9Z)/14:0/22:1(13Z)) (SMP20645); De Novo Triacylglycerol Biosynthesis TG(14:1(9Z)/14:0/22:2(13Z,16Z)) (SMP20650); De Novo Triacylglycerol Biosynthesis TG(14:1(9Z)/14:0/22:4(7Z,10Z,13Z,16Z)) (SMP20651); De Novo Triacylglycerol Biosynthesis TG(14:1(9Z)/14:0/22:5(4Z,7Z,10Z,13Z,16Z)) (SMP20652); De Novo Triacylglycerol Biosynthesis TG(14:1(9Z)/14:0/22:5(7Z,10Z,13Z,16Z,19Z)) (SMP20657); De Novo Triacylglycerol Biosynthesis TG(14:1(9Z)/14:0/22:6(4Z,7Z,10Z,13Z,16Z,19Z)) (SMP20658); De Novo Triacylglycerol Biosynthesis TG(14:1(9Z)/14:0/24:1(15Z)) (SMP20646); De Novo Triacylglycerol Biosynthesis TG(14:1(9Z)/14:1(9Z)/14:1(9Z)) (SMP20779); De Novo Triacylglycerol Biosynthesis TG(14:1(9Z)/14:1(9Z)/16:1(9Z)) (SMP20780); De Novo Triacylglycerol Biosynthesis TG(14:1(9Z)/14:1(9Z)/18:1(11Z)) (SMP20781); De Novo Triacylglycerol Biosynthesis TG(14:1(9Z)/14:1(9Z)/18:1(9Z)) (SMP20782); De Novo Triacylglycerol Biosynthesis TG(14:1(9Z)/14:1(9Z)/18:2(9Z,12Z)) (SMP20787); De Novo Triacylglycerol Biosynthesis TG(14:1(9Z)/14:1(9Z)/18:3(6Z,9Z,12Z)) (SMP20788); De Novo Triacylglycerol Biosynthesis TG(14:1(9Z)/14:1(9Z)/18:3(9Z,12Z,15Z)) (SMP20793); De Novo Triacylglycerol Biosynthesis TG(14:1(9Z)/14:1(9Z)/18:4(6Z,9Z,12Z,15Z)) (SMP20794); De Novo Triacylglycerol Biosynthesis TG(14:1(9Z)/14:1(9Z)/20:1(11Z)) (SMP20783); De Novo Triacylglycerol Biosynthesis TG(14:1(9Z)/14:1(9Z)/20:2(11Z,14Z)) (SMP32525); De Novo Triacylglycerol Biosynthesis TG(14:1(9Z)/14:1(9Z)/20:3(5Z,8Z,11Z)) (SMP20784); De Novo Triacylglycerol Biosynthesis TG(14:1(9Z)/14:1(9Z)/20:3(8Z,11Z,14Z)) (SMP32526); De Novo Triacylglycerol Biosynthesis TG(14:1(9Z)/14:1(9Z)/20:4(5Z,8Z,11Z,14Z)) (SMP20789); De Novo Triacylglycerol Biosynthesis TG(14:1(9Z)/14:1(9Z)/20:4(8Z,11Z,14Z,17Z)) (SMP20795); De Novo Triacylglycerol Biosynthesis TG(14:1(9Z)/14:1(9Z)/20:5(5Z,8Z,11Z,14Z,17Z)) (SMP20796); De Novo Triacylglycerol Biosynthesis TG(14:1(9Z)/14:1(9Z)/22:1(13Z)) (SMP20785); De Novo Triacylglycerol Biosynthesis TG(14:1(9Z)/14:1(9Z)/22:2(13Z,16Z)) (SMP20790); De Novo Triacylglycerol Biosynthesis TG(14:1(9Z)/14:1(9Z)/22:4(7Z,10Z,13Z,16Z)) (SMP20791); De Novo Triacylglycerol Biosynthesis TG(14:1(9Z)/14:1(9Z)/22:5(4Z,7Z,10Z,13Z,16Z)) (SMP20792); De Novo Triacylglycerol Biosynthesis TG(14:1(9Z)/14:1(9Z)/22:5(7Z,10Z,13Z,16Z,19Z)) (SMP20797); De Novo Triacylglycerol Biosynthesis TG(14:1(9Z)/14:1(9Z)/22:6(4Z,7Z,10Z,13Z,16Z,19Z)) (SMP20798); De Novo Triacylglycerol Biosynthesis TG(14:1(9Z)/14:1(9Z)/24:1(15Z)) (SMP20786); De Novo Triacylglycerol Biosynthesis TG(14:1(9Z)/15:0/14:1(9Z)) (SMP20659); De Novo Triacylglycerol Biosynthesis TG(14:1(9Z)/15:0/16:1(9Z)) (SMP20660); De Novo Triacylglycerol Biosynthesis TG(14:1(9Z)/15:0/18:1(11Z)) (SMP20661); De Novo Triacylglycerol Biosynthesis TG(14:1(9Z)/15:0/18:1(9Z)) (SMP20662); De Novo Triacylglycerol Biosynthesis TG(14:1(9Z)/15:0/18:2(9Z,12Z)) (SMP20667); De Novo Triacylglycerol Biosynthesis TG(14:1(9Z)/15:0/18:3(6Z,9Z,12Z)) (SMP20668); De Novo Triacylglycerol Biosynthesis TG(14:1(9Z)/15:0/18:3(9Z,12Z,15Z)) (SMP20673); De Novo Triacylglycerol Biosynthesis TG(14:1(9Z)/15:0/18:4(6Z,9Z,12Z,15Z)) (SMP20674); De Novo Triacylglycerol Biosynthesis TG(14:1(9Z)/15:0/20:1(11Z)) (SMP20663); De Novo Triacylglycerol Biosynthesis TG(14:1(9Z)/15:0/20:2(11Z,14Z)) (SMP32527); De Novo Triacylglycerol Biosynthesis TG(14:1(9Z)/15:0/20:3(5Z,8Z,11Z)) (SMP20664); De Novo Triacylglycerol Biosynthesis TG(14:1(9Z)/15:0/20:3(8Z,11Z,14Z)) (SMP32528); De Novo Triacylglycerol Biosynthesis TG(14:1(9Z)/15:0/20:4(5Z,8Z,11Z,14Z)) (SMP20669); De Novo Triacylglycerol Biosynthesis TG(14:1(9Z)/15:0/20:4(8Z,11Z,14Z,17Z)) (SMP20675); De Novo Triacylglycerol Biosynthesis TG(14:1(9Z)/15:0/20:5(5Z,8Z,11Z,14Z,17Z)) (SMP20676); De Novo Triacylglycerol Biosynthesis TG(14:1(9Z)/15:0/22:1(13Z)) (SMP20665); De Novo Triacylglycerol Biosynthesis TG(14:1(9Z)/15:0/22:2(13Z,16Z)) (SMP20670); De Novo Triacylglycerol Biosynthesis TG(14:1(9Z)/15:0/22:4(7Z,10Z,13Z,16Z)) (SMP20671); De Novo Triacylglycerol Biosynthesis TG(14:1(9Z)/15:0/22:5(4Z,7Z,10Z,13Z,16Z)) (SMP20672); De Novo Triacylglycerol Biosynthesis TG(14:1(9Z)/15:0/22:5(7Z,10Z,13Z,16Z,19Z)) (SMP20677); De Novo Triacylglycerol Biosynthesis TG(14:1(9Z)/15:0/22:6(4Z,7Z,10Z,13Z,16Z,19Z)) (SMP20678); De Novo Triacylglycerol Biosynthesis TG(14:1(9Z)/15:0/24:1(15Z)) (SMP20666); De Novo Triacylglycerol Biosynthesis TG(14:1(9Z)/16:0/14:1(9Z)) (SMP20679); De Novo Triacylglycerol Biosynthesis TG(14:1(9Z)/16:0/16:1(9Z)) (SMP20680); De Novo Triacylglycerol Biosynthesis TG(14:1(9Z)/16:0/18:1(11Z)) (SMP20681); De Novo Triacylglycerol Biosynthesis TG(14:1(9Z)/16:0/18:1(9Z)) (SMP20682); De Novo Triacylglycerol Biosynthesis TG(14:1(9Z)/16:0/18:2(9Z,12Z)) (SMP20687); De Novo Triacylglycerol Biosynthesis TG(14:1(9Z)/16:0/18:3(6Z,9Z,12Z)) (SMP20688); De Novo Triacylglycerol Biosynthesis TG(14:1(9Z)/16:0/18:3(9Z,12Z,15Z)) (SMP20693); De Novo Triacylglycerol Biosynthesis TG(14:1(9Z)/16:0/18:4(6Z,9Z,12Z,15Z)) (SMP20694); De Novo Triacylglycerol Biosynthesis TG(14:1(9Z)/16:0/20:1(11Z)) (SMP20683); De Novo Triacylglycerol Biosynthesis TG(14:1(9Z)/16:0/20:2(11Z,14Z)) (SMP32529); De Novo Triacylglycerol Biosynthesis TG(14:1(9Z)/16:0/20:3(5Z,8Z,11Z)) (SMP20684); De Novo Triacylglycerol Biosynthesis TG(14:1(9Z)/16:0/20:3(8Z,11Z,14Z)) (SMP32530); De Novo Triacylglycerol Biosynthesis TG(14:1(9Z)/16:0/20:4(5Z,8Z,11Z,14Z)) (SMP20689); De Novo Triacylglycerol Biosynthesis TG(14:1(9Z)/16:0/20:4(8Z,11Z,14Z,17Z)) (SMP20695); De Novo Triacylglycerol Biosynthesis TG(14:1(9Z)/16:0/20:5(5Z,8Z,11Z,14Z,17Z)) (SMP20696); De Novo Triacylglycerol Biosynthesis TG(14:1(9Z)/16:0/22:1(13Z)) (SMP20685); De Novo Triacylglycerol Biosynthesis TG(14:1(9Z)/16:0/22:2(13Z,16Z)) (SMP20690); De Novo Triacylglycerol Biosynthesis TG(14:1(9Z)/16:0/22:4(7Z,10Z,13Z,16Z)) (SMP20691); De Novo Triacylglycerol Biosynthesis TG(14:1(9Z)/16:0/22:5(4Z,7Z,10Z,13Z,16Z)) (SMP20692); De Novo Triacylglycerol Biosynthesis TG(14:1(9Z)/16:0/22:5(7Z,10Z,13Z,16Z,19Z)) (SMP20697); De Novo Triacylglycerol Biosynthesis TG(14:1(9Z)/16:0/22:6(4Z,7Z,10Z,13Z,16Z,19Z)) (SMP20698); De Novo Triacylglycerol Biosynthesis TG(14:1(9Z)/16:0/24:1(15Z)) (SMP20686); De Novo Triacylglycerol Biosynthesis TG(14:1(9Z)/16:1(9Z)/14:1(9Z)) (SMP20799); De Novo Triacylglycerol Biosynthesis TG(14:1(9Z)/16:1(9Z)/16:1(9Z)) (SMP20800); De Novo Triacylglycerol Biosynthesis TG(14:1(9Z)/16:1(9Z)/18:1(11Z)) (SMP20801); De Novo Triacylglycerol Biosynthesis TG(14:1(9Z)/16:1(9Z)/18:1(9Z)) (SMP20802); De Novo Triacylglycerol Biosynthesis TG(14:1(9Z)/16:1(9Z)/18:2(9Z,12Z)) (SMP20807); De Novo Triacylglycerol Biosynthesis TG(14:1(9Z)/16:1(9Z)/18:3(6Z,9Z,12Z)) (SMP20808); De Novo Triacylglycerol Biosynthesis TG(14:1(9Z)/16:1(9Z)/18:3(9Z,12Z,15Z)) (SMP20813); De Novo Triacylglycerol Biosynthesis TG(14:1(9Z)/16:1(9Z)/18:4(6Z,9Z,12Z,15Z)) (SMP20814); De Novo Triacylglycerol Biosynthesis TG(14:1(9Z)/16:1(9Z)/20:1(11Z)) (SMP20803); De Novo Triacylglycerol Biosynthesis TG(14:1(9Z)/16:1(9Z)/20:2(11Z,14Z)) (SMP32531); De Novo Triacylglycerol Biosynthesis TG(14:1(9Z)/16:1(9Z)/20:3(5Z,8Z,11Z)) (SMP20804); De Novo Triacylglycerol Biosynthesis TG(14:1(9Z)/16:1(9Z)/20:3(8Z,11Z,14Z)) (SMP32532); De Novo Triacylglycerol Biosynthesis TG(14:1(9Z)/16:1(9Z)/20:4(5Z,8Z,11Z,14Z)) (SMP20809); De Novo Triacylglycerol Biosynthesis TG(14:1(9Z)/16:1(9Z)/20:4(8Z,11Z,14Z,17Z)) (SMP20815); De Novo Triacylglycerol Biosynthesis TG(14:1(9Z)/16:1(9Z)/20:5(5Z,8Z,11Z,14Z,17Z)) (SMP20816); De Novo Triacylglycerol Biosynthesis TG(14:1(9Z)/16:1(9Z)/22:1(13Z)) (SMP20805); De Novo Triacylglycerol Biosynthesis TG(14:1(9Z)/16:1(9Z)/22:2(13Z,16Z)) (SMP20810); De Novo Triacylglycerol Biosynthesis TG(14:1(9Z)/16:1(9Z)/22:4(7Z,10Z,13Z,16Z)) (SMP20811); De Novo Triacylglycerol Biosynthesis TG(14:1(9Z)/16:1(9Z)/22:5(4Z,7Z,10Z,13Z,16Z)) (SMP20812); De Novo Triacylglycerol Biosynthesis TG(14:1(9Z)/16:1(9Z)/22:5(7Z,10Z,13Z,16Z,19Z)) (SMP20817); De Novo Triacylglycerol Biosynthesis TG(14:1(9Z)/16:1(9Z)/22:6(4Z,7Z,10Z,13Z,16Z,19Z)) (SMP20818); De Novo Triacylglycerol Biosynthesis TG(14:1(9Z)/16:1(9Z)/24:1(15Z)) (SMP20806); De Novo Triacylglycerol Biosynthesis TG(14:1(9Z)/18:0/14:1(9Z)) (SMP20699); De Novo Triacylglycerol Biosynthesis TG(14:1(9Z)/18:0/16:1(9Z)) (SMP20700); De Novo Triacylglycerol Biosynthesis TG(14:1(9Z)/18:0/18:1(11Z)) (SMP20701); De Novo Triacylglycerol Biosynthesis TG(14:1(9Z)/18:0/18:1(9Z)) (SMP20702)

Protein: Glycerol-3-phosphate acyltransferase 1, mitochondrial (gene GPAM, UniProt Q9HCL2, HMDBP00838, locus 10q25.2); also called GPAT-1 (part 84 of 163)